Fatty acid oxidation in Homo sapiens (part 2 of 3)
Subsystem of blankName (saracardoso/Metabolic_Models), a genome-scale metabolic model of Homo sapiens. It holds 455 reactions and 65 genes.

reaction | equation | compartment | EC | gene rule | PMID
Transport of (S)-3-Hydroxytetradecanoyl Coenzyme A from Mitochondria into the Cytosol | (S)-3-hydroxytetradecanoyl-CoA [mitochondria] <=> (S)-3-hydroxytetradecanoyl-CoA [cytosol] | several | - | DBI | 20511713, 11859412, 16908521, 8001684
Fatty Acid Beta Oxidation (C16->C16Oh), Mitochondrial | FAD + H2O + palmitoyl-CoA => FADH2 + 3-Hydroxyhexadecanoyl Coenzyme A | mitochondria | - | ACADVL and HADHA | 9510849, 10657369
Transport of 3-Hydroxyhexadecanoylcoa from Mitochondria into the Cytosol | 3-Hydroxyhexadecanoyl Coenzyme A [mitochondria] <=> 3-Hydroxyhexadecanoyl Coenzyme A [cytosol] | several | - | DBI | 20511713, 11859412, 16908521, 8001684
Fatty Acid Beta Oxidation (C18->C18Oh), Mitochondrial | FAD + H2O + stearoyl-CoA => FADH2 + (S)-3-Hydroxyoctadecanoyl Coenzyme A | mitochondria | - | ACADVL and HADHA | 11751554
Transport of (S)-3-Hydroxyoctadecanoyl Coenzyme A from Mitochondria into the Cytosol | (S)-3-Hydroxyoctadecanoyl Coenzyme A [mitochondria] <=> (S)-3-Hydroxyoctadecanoyl Coenzyme A [cytosol] | several | - | DBI | 20511713, 11859412, 16908521, 8001684
Beta Oxidation of Fatty Acid | CoA + dihomo-gamma-linolenoyl-CoA + FAD + H2O + NAD+ => acetyl-CoA + FADH2 + gamma-linolenoyl-CoA + H+ + NADH | mitochondria | 4.2.1.74 | ACADM or ACADS | -
Beta Oxidation of Fatty Acid | 5 CoA + gamma-linolenoyl-CoA + 5 H2O + 5 NAD+ + 2 O2 => 5 acetyl-CoA + 5 H+ + 2 H2O2 + 5 NADH + octanoyl-CoA | mitochondria | 4.2.1.74 | ACADM or ACADS | -
Fatty Acid Beta Oxidation (C18:3->C16:3), Mitochondrial | CoA + FAD + gamma-linolenoyl-CoA + H2O + NAD+ => acetyl-CoA + FADH2 + H+ + NADH + 4,7,10-Hexadecatrienoyl Coenzyme A | mitochondria | - | ACADVL and HADHA and HADHB | 20195903, 20490924, 17143551
Fatty Acid Beta Oxidation (C16:3->C16:4), Mitochondrial | FAD + 4,7,10-Hexadecatrienoyl Coenzyme A => FADH2 + 2,4,7,10-Hexadecatetraenoyl Coenzyme A | mitochondria | - | ACADVL | 17374501
Fatty Acid Beta Oxidation (C16:4->C16:3), Mitochondrial | H+ + NADPH + 2,4,7,10-Hexadecatetraenoyl Coenzyme A => NADP+ + 3,7,10-Hexadecatrienoyl Coenzyme A | mitochondria | - | DECR1 | 7818482
Isomerization (C16:3), Mitochondrial | 3,7,10-Hexadecatrienoyl Coenzyme A => 2,7,10-Hexadecatrienoyl Coenzyme A | mitochondria | - | ECI1 | 15351645
Fatty Acid Beta Oxidation (C16:3->C14:2), Mitochondrial | CoA + H2O + NAD+ + 2,7,10-Hexadecatrienoyl Coenzyme A => acetyl-CoA + H+ + NADH + 5,8-Tetradecadienoyl Coenzyme A | mitochondria | - | HADHA and HADHB | 20195903, 20490924, 17143551
Fatty Acid Beta Oxidation (C14:2->C12:2), Mitochondrial | CoA + FAD + H2O + NAD+ + 5,8-Tetradecadienoyl Coenzyme A => acetyl-CoA + FADH2 + H+ + NADH + 3,6-Dodecadienoyl Coenzyme A | mitochondria | - | ACADVL and HADHA and HADHB | 20195903, 20490924, 17143551
Isomerization (C12:2), Mitochondrial | 3,6-Dodecadienoyl Coenzyme A => 2,6-Dodecadienoyl Coenzyme A | mitochondria | - | ECI1 | 15351645
Fatty Acid Beta Oxidation (C12:2->C10:1), Mitochondrial | CoA + H2O + NAD+ + 2,6-Dodecadienoyl Coenzyme A => 4-cis-decenoyl-CoA + acetyl-CoA + H+ + NADH | mitochondria | - | ECHS1 and HADH and ACAA2 | 20195903, 20490924, 17143551
Acyl Coenzyme A Oxidase | 4-cis-decenoyl-CoA + O2 => 2-trans-4-cis-decadienoyl-CoA + H2O2 | mitochondria | 1.3.3.6 | ACOX1 | 11356164, 7775433
Reduction (C10:2->C10:1), Mitochondrial | 2-trans-4-cis-decadienoyl-CoA + H+ + NADPH => NADP+ + trans-3-decenoyl-CoA | mitochondria | - | DECR1 | 7818482
Beta Oxidation Fatty Acid | (8Z,11Z,14Z,17Z)-eicosatetraenoyl-CoA + CoA + FAD + H2O + NAD+ => (6Z,9Z,12Z,15Z)-octadecatetraenoyl-CoA + acetyl-CoA + FADH2 + H+ + NADH | mitochondria | 4.2.1.74 | ACADM or ACADS | -
Beta Oxidation of Fatty Acid | (6Z,9Z,12Z,15Z)-octadecatetraenoyl-CoA + 5 CoA + FAD + 5 H2O + 5 NAD+ => 5 acetyl-CoA + FADH2 + 5 H+ + 5 NADH + octanoyl-CoA | mitochondria | 4.2.1.74 | ACADM or ACADS | -
Fatty Acid Beta Oxidation (C18:4->C16:4), Mitochondrial | (6Z,9Z,12Z,15Z)-octadecatetraenoyl-CoA + CoA + FAD + H2O + NAD+ => acetyl-CoA + FADH2 + H+ + NADH + 4,7,10,13-Hexadecatetraenoyl Coenzyme A | mitochondria | - | ACADVL and HADHA and HADHB | 20195903, 20490924, 17143551
Fatty Acid Beta Oxidation (C16:4->C16:5), Mitochondrial | FAD + 4,7,10,13-Hexadecatetraenoyl Coenzyme A => FADH2 + 2,4,7,10,13-Hexadecapentaenoyl Coenzyme A | mitochondria | - | ACADVL | 17374501
Fatty Acid Beta Oxidation (C16:5->C16:4), Mitochondrial | H+ + NADPH + 2,4,7,10,13-Hexadecapentaenoyl Coenzyme A => NADP+ + 3,7,10,13-Hexadecatetraenoyl Coenzyme A | mitochondria | - | DECR1 | 7818482
Isomerization (C16:4), Mitochondrial | 3,7,10,13-Hexadecatetraenoyl Coenzyme A => 2,7,10,13-Hexadecatetraenoyl Coenzyme A | mitochondria | - | ECI1 | 15351645
Fatty Acid Beta Oxidation (C16:4->C14:3), Mitochondrial | CoA + H2O + NAD+ + 2,7,10,13-Hexadecatetraenoyl Coenzyme A => acetyl-CoA + H+ + NADH + 5,8,11-Tetradecatrienoyl Coenzyme A | mitochondria | - | HADHA and HADHB | 20195903, 20490924, 17143551
Beta Oxidation of Long Chain Fatty Acid | (7Z,10Z,13Z,16Z)-docosatetraenoyl-CoA + CoA + FAD + H2O + NAD+ => acetyl-CoA + arachidonyl-CoA + FADH2 + H+ + NADH | mitochondria | 4.2.1.74 | ACADM or ACADS | -
Beta Oxidation of Long Chain Fatty Acid | arachidonyl-CoA + 9 CoA + 5 FAD + 9 H2O + 9 NAD+ => 10 acetyl-CoA + 5 FADH2 + 9 H+ + 9 NADH | mitochondria | 1.3.99.3 | ACADM or ACADS | 2565344, 3035565
Beta Oxidation of Long Chain Fatty Acid | (4Z,7Z,10Z,13Z,16Z)-docosapentaenoyl-CoA + CoA + H2O + NAD+ + O2 => (5Z,8Z,11Z,14Z,17Z)-eicosapentaenoyl-CoA + acetyl-CoA + H+ + H2O2 + NADH | mitochondria | 4.2.1.74 | ACADM or ACADS | -
Beta Oxidation of Fatty Acid | (5Z,8Z,11Z,14Z,17Z)-eicosapentaenoyl-CoA + CoA + H2O + NAD+ => (6Z,9Z,12Z,15Z)-octadecatetraenoyl-CoA + acetyl-CoA + H+ + NADH | mitochondria | 4.2.1.74 | ACADM or ACADS | -
Beta Oxidation of Long Chain Fatty Acid | (4Z,7Z,10Z,13Z,16Z,19Z)-docosahexaenoyl-CoA + CoA + H2O + NAD+ => (5Z,8Z,11Z,14Z,17Z)-eicosapentaenoyl-CoA + acetyl-CoA + H+ + NADH | mitochondria | 4.2.1.74 | ACADM or ACADS | 2565344, 3035565
Beta Oxidation of Long Chain Fatty Acid | (15Z)-tetracosenoyl-CoA + 3 CoA + 3 H2O + 3 NAD+ + 3 O2 => 3 acetyl-CoA + 3 H+ + 3 H2O2 + 3 NADH + oleoyl-CoA | peroxisome | 4.2.1.74 | (ACAA1 and HSD17B4 and ACOX1) or (ACAA1 and EHHADH and ACOX1) | -
Acetyl Coenzyme A C-Acyltransferase | 3-oxo-all-cis-6,9,12,15,18-tetracosapentaenoyl-CoA + CoA + 2 H+ <=> acetyl-CoA + (7Z,10Z,13Z,16Z)-docosatetraenoyl-CoA | peroxisome | 2.3.1.16 | ACAA1 | 11734209
Beta Oxidation of Long Chain Fatty Acid | CoA + H2O + NAD+ + O2 + (7Z,10Z,13Z,16Z)-docosatetraenoyl-CoA => acetyl-CoA + arachidonyl-CoA + H+ + H2O2 + NADH | peroxisome | 4.2.1.74 | (ACAA1 and HSD17B4 and ACOX1) or (ACAA1 and EHHADH and ACOX1) | -
Palmitoyl Coenzyme A:L-Carnitine O-Palmitoyltransferase | arachidonyl-CoA + L-carnitine => CoA + arachidonyl-carnitine | peroxisome | 2.3.1.21 | CPT1A and CPT2 | 1735445, 1988962, 2355017, 6361812, 7892212
Beta Oxidation of Long Chain Fatty Acid | (9Z,12Z,15Z,18Z)-tetracosatetraenoyl-CoA + CoA + H2O + NAD+ + O2 => acetyl-CoA + H+ + H2O2 + NADH + (7Z,10Z,13Z,16Z)-docosatetraenoyl-CoA | peroxisome | 4.2.1.74 | (ACAA1 and HSD17B4 and ACOX1) or (ACAA1 and EHHADH and ACOX1) | -
Beta Oxidation of Long Chain Fatty Acid | (9Z,12Z,15Z,18Z,21Z)-tetracosapentaenoyl-CoA + CoA + H2O + NAD+ + O2 => acetyl-CoA + H+ + H2O2 + NADH + (7Z,10Z,13Z,16Z,19Z)-docosapentaenoyl-CoA | peroxisome | 4.2.1.74 | (ACAA1 and HSD17B4 and ACOX1) or (ACAA1 and EHHADH and ACOX1) | -
Beta Oxidation of Long Chain Fatty Acid | (6Z,9Z,12Z,15Z,18Z)-tetracosapentaenoyl-CoA + CoA + H2O + NAD+ + O2 => (4Z,7Z,10Z,13Z,16Z)-docosapentaenoyl-CoA + acetyl-CoA + H+ + H2O2 + NADH | peroxisome | 4.2.1.74 | (ACAA1 and HSD17B4 and ACOX1) or (ACAA1 and EHHADH and ACOX1) | -
Beta Oxidation of Long Chain Fatty Acid | (4Z,7Z,10Z,13Z,16Z)-docosapentaenoyl-CoA + CoA + H2O + NAD+ + O2 => acetyl-CoA + H+ + H2O2 + NADH + (5Z,8Z,11Z,14Z,17Z)-eicosapentaenoyl-CoA | peroxisome | 4.2.1.74 | (ACAA1 and HSD17B4 and ACOX1) or (ACAA1 and EHHADH and ACOX1) | -
Beta Oxidation of Long Chain Fatty Acid | CoA + H2O + NAD+ + (5Z,8Z,11Z,14Z,17Z)-eicosapentaenoyl-CoA => acetyl-CoA + H+ + NADH + (6Z,9Z,12Z,15Z)-octadecatetraenoyl-CoA | peroxisome | 4.2.1.74 | (ACAA1 and EHHADH and ACOX1) or (ACAA1 and HSD17B4 and ACOX1) | -
Beta Oxidation of Long Chain Fatty Acid | 5 CoA + 5 H2O + 5 NAD+ + O2 + (6Z,9Z,12Z,15Z)-octadecatetraenoyl-CoA => 5 acetyl-CoA + 5 H+ + H2O2 + 5 NADH + octanoyl-CoA | peroxisome | 4.2.1.74 | (ACAA1 and HSD17B4 and ACOX1) or (ACAA1 and EHHADH and ACOX1) | -
Fatty Acid Beta Oxidation (C8->C6), Peroxisomal | CoA + H2O + NAD+ + O2 + octanoyl-CoA => acetyl-CoA + H+ + H2O2 + hexanoyl-CoA + NADH | peroxisome | - | ACAA1 and EHHADH and HSD17B4 and ACOX1 | 11411544 Closed in the default model.
Fatty Acid Beta Oxidation (C6->C4), Peroxisomal | CoA + H2O + hexanoyl-CoA + NAD+ + O2 => acetyl-CoA + butyryl-CoA + H+ + H2O2 + NADH | peroxisome | - | ACAA1 and EHHADH and HSD17B4 and ACOX1 | 11356164 Closed in the default model.
Acylcoa Hydrolase, Peroxisome | H2O + hexanoyl-CoA => CoA + H+ + Hexanoate (N-C6:0) | peroxisome | - | - | - Closed in the default model.
Fatty Acid Beta Oxidation (C18:4->C16:4), Peroxisomal | CoA + H2O + NAD+ + O2 + (6Z,9Z,12Z,15Z)-octadecatetraenoyl-CoA => acetyl-CoA + H+ + H2O2 + NADH + 4,7,10,13-Hexadecatetraenoyl Coenzyme A | peroxisome | - | ACAA1 and EHHADH and HSD17B4 and ACOX1 | 20558530
Fatty Acid Beta Oxidation (C16:4->C16:5), Peroxisomal | O2 + 4,7,10,13-Hexadecatetraenoyl Coenzyme A => H2O2 + 2,4,7,10,13-Hexadecapentaenoyl Coenzyme A | peroxisome | - | ACOX1 | 18536048, 17458872
Fatty Acid Beta Oxidation (C16:5->C16:4), Peroxisomal | H+ + NADPH + 2,4,7,10,13-Hexadecapentaenoyl Coenzyme A => NADP+ + 3,7,10,13-Hexadecatetraenoyl Coenzyme A | peroxisome | - | DECR2 | 11514237
Isomerization (C16:4), Peroxisomal | 3,7,10,13-Hexadecatetraenoyl Coenzyme A => 2,7,10,13-Hexadecatetraenoyl Coenzyme A | peroxisome | - | EHHADH or ECI2 | 1495956, 2303409, 10419495, 3582650
Fatty Acid Beta Oxidation (C16:4->C14:3), Peroxisomal | CoA + H2O + NAD+ + 2,7,10,13-Hexadecatetraenoyl Coenzyme A => acetyl-CoA + H+ + NADH + 5,8,11-Tetradecatrienoyl Coenzyme A | peroxisome | - | ACAA1 and EHHADH and HSD17B4 | 7876265, 20558530
Fatty Acid Beta Oxidation (C14:3->C12:3), Peroxisomal | CoA + H2O + NAD+ + O2 + 5,8,11-Tetradecatrienoyl Coenzyme A => acetyl-CoA + H+ + H2O2 + NADH + 3,6,9-Dodecatrienoyl Coenzyme A | peroxisome | - | ACAA1 and EHHADH and HSD17B4 and ACOX1 | 20558530
Isomerization (C12:3), Peroxisomal | 3,6,9-Dodecatrienoyl Coenzyme A => 2,6,9-Dodecatrienoyl Coenzyme A | peroxisome | - | EHHADH or ECI2 | 1495956, 2303409, 10419495, 3582650
Fatty Acid Beta Oxidation (C12:3->C10:2), Peroxisomal | CoA + H2O + NAD+ + 2,6,9-Dodecatrienoyl Coenzyme A => acetyl-CoA + H+ + NADH + 4,7-Decadienoyl Coenzyme A | peroxisome | - | ACAA1 and EHHADH and HSD17B4 | 20558530, 20064629
Fatty Acid Beta Oxidation (C10:2->C10:3), Peroxisomal | O2 + 4,7-Decadienoyl Coenzyme A => H2O2 + 2,4,7-Decatrienoyl Coenzyme A | peroxisome | - | ACOX1 | 18536048, 17458872
Fatty Acid Beta Oxidation (C10:3->C10:2), Peroxisomal | H+ + NADPH + 2,4,7-Decatrienoyl Coenzyme A => NADP+ + 3,7-Decadienoyl Coenzyme A | peroxisome | - | DECR2 | 11514237
Isomerization (C10:2), Peroxisomal | 3,7-Decadienoyl Coenzyme A => 2,7-Decadienoyl Coenzyme A | peroxisome | - | EHHADH or ECI2 | 1495956, 2303409, 10419495, 3582650
Fatty Acid Beta Oxidation (C10:2->C8:1), Peroxisomal | CoA + H2O + NAD+ + 2,7-Decadienoyl Coenzyme A => acetyl-CoA + H+ + NADH + 5-Octenoyl Coenzyme A | peroxisome | - | ACAA1 and EHHADH and HSD17B4 | 20558530
Fatty Acid Beta Oxidation (C8:1->C6:1), Peroxisomal | CoA + H2O + NAD+ + O2 + 5-Octenoyl Coenzyme A => acetyl-CoA + H+ + H2O2 + NADH + 3-Hexenoyl Coenzyme A | peroxisome | - | ACAA1 and EHHADH and HSD17B4 and ACOX1 | 20558530
Isomerization (C6:1), Peroxisomal | 3-Hexenoyl Coenzyme A => (2E)-hexenoyl-CoA | peroxisome | - | EHHADH or ECI2 | 1495956, 2303409, 10419495, 3582650
Fatty Acid Beta Oxidation (C6:1->C4:0), Peroxisomal | (2E)-hexenoyl-CoA + CoA + H2O + NAD+ => acetyl-CoA + butyryl-CoA + H+ + NADH | peroxisome | - | ACAA1 and EHHADH and HSD17B4 | 20064629
Fatty Acid Beta Oxidation (C22:5->C22:6), Peroxisomal | (4Z,7Z,10Z,13Z,16Z)-docosapentaenoyl-CoA + O2 => H2O2 + 2,4,7,10,13,16-Docosahexenoyl Coenzyme A | peroxisome | - | ACOX1 | 18536048, 17458872
Fatty Acid Beta Oxidation (C22:6->C22:5), Peroxisomal | H+ + NADPH + 2,4,7,10,13,16-Docosahexenoyl Coenzyme A => NADP+ + 3,7,10,13,16-Docosapentenoyl Coenzyme A | peroxisome | - | DECR2 | 11514237
Isomerization (C22:5), Peroxisomal | 3,7,10,13,16-Docosapentenoyl Coenzyme A => 2,7,10,13,16-Docosapentenoyl Coenzyme A | peroxisome | - | EHHADH or ECI2 | 1495956, 2303409, 10419495, 3582650
Fatty Acid Beta Oxidation (C22:5->C20:4), Peroxisomal | CoA + H2O + NAD+ + 2,7,10,13,16-Docosapentenoyl Coenzyme A => acetyl-CoA + H+ + NADH + 5,8,11,14-Eicosatetraenoyl Coenzyme A | peroxisome | - | ACAA1 and EHHADH and HSD17B4 | 20064629
Fatty Acid Beta Oxidation (C20:4->C20:5), Peroxisomal | O2 + 5,8,11,14-Eicosatetraenoyl Coenzyme A => H2O2 + 2,5,8,11,14-Eicosapentaenoyl Coenzyme A | peroxisome | - | ACOX1 | 18536048, 17458872
Fatty Acid Beta Oxidation (C20:5->C18:4), Peroxisomal | CoA + H2O + NAD+ + 2,5,8,11,14-Eicosapentaenoyl Coenzyme A => acetyl-CoA + H+ + NADH + 3,6,9,12-Octadecatetraenoyl Coenzyme A | peroxisome | - | ACAA1 and EHHADH and HSD17B4 | 20064629
Isomerization (C18:4), Peroxisomal | 3,6,9,12-Octadecatetraenoyl Coenzyme A => 2,6,9,12-Octadecatetraenoyl Coenzyme A | peroxisome | - | EHHADH or ECI2 | 1495956, 2303409, 10419495, 3582650
Fatty Acid Beta Oxidation (C18:4->C16:3), Peroxisomal | CoA + H2O + NAD+ + 2,6,9,12-Octadecatetraenoyl Coenzyme A => acetyl-CoA + H+ + NADH + 4,7,10-Hexadecatrienoyl Coenzyme A | peroxisome | - | ACAA1 and EHHADH and HSD17B4 | 20064629
Fatty Acid Beta Oxidation (C16:3->C16:4), Peroxisomal | O2 + 4,7,10-Hexadecatrienoyl Coenzyme A => H2O2 + 2,4,7,10-Hexadecatetraenoyl Coenzyme A | peroxisome | - | ACOX1 | 18536048, 17458872
Fatty Acid Beta Oxidation (C16:4->C16:3), Peroxisomal | H+ + NADPH + 2,4,7,10-Hexadecatetraenoyl Coenzyme A => NADP+ + 3,7,10-Hexadecatrienoyl Coenzyme A | peroxisome | - | DECR2 | 11514237
Isomerization (C16:3), Peroxisomal | 3,7,10-Hexadecatrienoyl Coenzyme A => 2,7,10-Hexadecatrienoyl Coenzyme A | peroxisome | - | EHHADH or ECI2 | 1495956, 2303409, 10419495, 3582650
Fatty Acid Beta Oxidation (C16:3->C14:2), Peroxisomal | CoA + H2O + NAD+ + 2,7,10-Hexadecatrienoyl Coenzyme A => acetyl-CoA + H+ + NADH + 5,8-Tetradecadienoyl Coenzyme A | peroxisome | - | ACAA1 and EHHADH and HSD17B4 | 20558530
Fatty Acid Beta Oxidation (C14:2->C12:2), Peroxisomal | CoA + H2O + NAD+ + O2 + 5,8-Tetradecadienoyl Coenzyme A => acetyl-CoA + H+ + H2O2 + NADH + 3,6-Dodecadienoyl Coenzyme A | peroxisome | - | ACAA1 and EHHADH and HSD17B4 and ACOX1 | 20558530
Isomerization (C12:2), Peroxisomal | 3,6-Dodecadienoyl Coenzyme A => 2,6-Dodecadienoyl Coenzyme A | peroxisome | - | EHHADH or ECI2 | 1495956, 2303409, 10419495, 3582650
Fatty Acid Beta Oxidation (C12:2->C10:1), Peroxisomal | CoA + H2O + NAD+ + 2,6-Dodecadienoyl Coenzyme A => 4-cis-decenoyl-CoA + acetyl-CoA + H+ + NADH | peroxisome | - | ACAA1 and EHHADH and HSD17B4 | 20558530
RE1519X | 4-cis-decenoyl-CoA + FAD => 2-trans-4-cis-decadienoyl-CoA + FADH2 | peroxisome | 1.3.99.13 | ACOX3 or ACOX1 | 10407780, 11356167, 8973539
Fatty Acid Beta Oxidation (C10:2->C10:1), Peroxisomal | 2-trans-4-cis-decadienoyl-CoA + H+ + NADPH => NADP+ + trans-3-decenoyl-CoA | peroxisome | - | DECR2 | 11514237
Fatty Acid Beta Oxidation (C10:1->C10:2), Peroxisomal | 4-cis-decenoyl-CoA + O2 => 2-trans-4-cis-decadienoyl-CoA + H2O2 | peroxisome | - | ACOX1 | 18536048, 17458872
Beta Oxidation of Long Chain Fatty Acid | (6Z,9Z,12Z,15Z,18Z,21Z)-tetracosahexaenoyl-CoA + CoA + H2O + NAD+ + O2 => (4Z,7Z,10Z,13Z,16Z,19Z)-docosahexaenoyl-CoA + acetyl-CoA + H+ + H2O2 + NADH | peroxisome | 4.2.1.74 | (ACAA1 and HSD17B4 and ACOX1) or (ACAA1 and EHHADH and ACOX1) | -
Beta Oxidation of Long Chain Fatty Acid | (4Z,7Z,10Z,13Z,16Z,19Z)-docosahexaenoyl-CoA + CoA + H2O + NAD+ => acetyl-CoA + H+ + NADH + (5Z,8Z,11Z,14Z,17Z)-eicosapentaenoyl-CoA | peroxisome | 4.2.1.74 | (ACAA1 and HSD17B4 and ACOX1) or (ACAA1 and EHHADH and ACOX1) | -
Beta Oxidation of Long Chain Fatty Acid | CoA + H2O + hexacosanoyl-CoA + NAD+ + O2 => acetyl-CoA + H+ + H2O2 + NADH + tetracosanoyl-CoA | peroxisome | 4.2.1.74 | (ACAA1 and HSD17B4 and ACOX1) or (ACAA1 and EHHADH and ACOX1) | -
Beta Oxidation of Long Chain Fatty Acid | 2 CoA + 2 H2O + 2 NAD+ + 2 O2 + tetracosanoyl-CoA => 2 acetyl-CoA + eicosanoyl-CoA + 2 H+ + 2 H2O2 + 2 NADH | peroxisome | 4.2.1.74 | (ACAA1 and HSD17B4 and ACOX1) or (ACAA1 and EHHADH and ACOX1) | -
Beta Oxidation of Long Chain Fatty Acid | CoA + eicosanoyl-CoA + H2O + NAD+ + O2 => acetyl-CoA + H+ + H2O2 + NADH + stearoyl-CoA | peroxisome | 4.2.1.74 | (ACAA1 and HSD17B4 and ACOX1) or (ACAA1 and EHHADH and ACOX1) | -
Beta Oxidation of Long Chain Fatty Acid | CoA + H2O + NAD+ + O2 + stearoyl-CoA => acetyl-CoA + H+ + H2O2 + NADH + palmitoyl-CoA | peroxisome | 2.3.1.16 | (ACAA1 and HSD17B4 and ACOX1) or (ACAA1 and EHHADH and ACOX1) | -
Beta Oxidation of Long Chain Fatty Acid | 4 CoA + 4 H2O + 4 NAD+ + 4 O2 + palmitoyl-CoA => 4 acetyl-CoA + 4 H+ + 4 H2O2 + 4 NADH + octanoyl-CoA | peroxisome | 4.2.1.74 | (ACAA1 and HSD17B4 and ACOX1) or (ACAA1 and EHHADH and ACOX1) | -
Palmitoyl Coenzyme A:L-Carnitine O-Palmitoyltransferase | L-carnitine + palmitoyl-CoA <=> CoA + L-palmitoylcarnitine | peroxisome | 2.3.1.21 | CPT1A and CPT2 | 1735445, 1988962, 2355017, 6361812, 7892212
Fatty Acid Beta Oxidation (C16->C14), Peroxisomal | CoA + H2O + NAD+ + O2 + palmitoyl-CoA => acetyl-CoA + H+ + H2O2 + myristoyl-CoA + NADH | peroxisome | - | ACAA1 and EHHADH and HSD17B4 and ACOX1 | 11411544, 7876265 Closed in the default model.
Fatty Acid Beta Oxidation (C14->C12), Peroxisomal | CoA + H2O + myristoyl-CoA + NAD+ + O2 => acetyl-CoA + H+ + H2O2 + lauroyl-CoA + NADH | peroxisome | - | ACAA1 and EHHADH and HSD17B4 and ACOX1 | 11411544 Closed in the default model.
Fatty Acid Beta Oxidation (C12->C10), Peroxisomal | CoA + H2O + lauroyl-CoA + NAD+ + O2 => acetyl-CoA + decanoyl-CoA + H+ + H2O2 + NADH | peroxisome | - | ACAA1 and EHHADH and HSD17B4 and ACOX1 | 11411544 Closed in the default model.
Fatty Acid Beta Oxidation (C10->C8), Peroxisomal | CoA + decanoyl-CoA + H2O + NAD+ + O2 => acetyl-CoA + H+ + H2O2 + NADH + octanoyl-CoA | peroxisome | - | ACAA1 and EHHADH and HSD17B4 and ACOX1 | 11411544
Fatty Acid Beta Oxidation (C24->C22), Peroxisomal | CoA + H2O + NAD+ + O2 + tetracosanoyl-CoA => acetyl-CoA + docosanoyl-CoA + H+ + H2O2 + NADH | peroxisome | - | ACAA1 and EHHADH and HSD17B4 and ACOX1 | 2117919 Closed in the default model.
Fatty Acid Beta Oxidation (C22->C20), Peroxisomal | CoA + docosanoyl-CoA + H2O + NAD+ + O2 => acetyl-CoA + eicosanoyl-CoA + H+ + H2O2 + NADH | peroxisome | - | ACAA1 and EHHADH and HSD17B4 and ACOX1 | 11124748
Heptadecanoate Transport into the Mitochondria | heptadecanoylcarnitine [cytosol] <=> heptadecanoylcarnitine [mitochondria] | several | 1.1.1.88 | SLC25A20 | 14598172
Lecithin-Cholesterol Acyltransferase | cholesterol + PC-LD pool => cholesterol-ester pool + 2-lysolecithin pool | extracellular | 2.3.1.43 | LCAT | 11435418, 11966470
Transport into the Mitochondria (Carnitine) | (6Z,9Z)-octadecadienoylcarnitine [cytosol] <=> (6Z,9Z)-octadecadienoylcarnitine [mitochondria] | several | 4.4.1.5 | SLC25A20 | -
Transport into the Mitochondria (Carnitine) | linoleic-carnitine [cytosol] <=> linoleic-carnitine [mitochondria] | several | - | SLC25A20 | -
Transport into the Mitochondria (Carnitine) | gamma-linolenoylcarnitine [cytosol] <=> gamma-linolenoylcarnitine [mitochondria] | several | - | SLC25A20 | -
Transport into the Cytosol from Peroxisome (Carnitine) | O-propanoylcarnitine [peroxisome] => O-propanoylcarnitine [cytosol] | several | - | - | 7654220 Closed in the default model.
Transport into the Mitochondria from Cytosol (Carnitine) | O-propanoylcarnitine [cytosol] <=> O-propanoylcarnitine [mitochondria] | several | - | SLC25A20 | 7654220
Pentadecanoate Transport into the Mitochondria | pentadecanoylcarnitine [cytosol] <=> pentadecanoylcarnitine [mitochondria] | several | 4.2.1.17 | SLC25A20 | 14598172
Transport into the Mitochondria (Carnitine) | (6Z,9Z,12Z,15Z)-octadecatetraenoylcarnitine [cytosol] <=> (6Z,9Z,12Z,15Z)-octadecatetraenoylcarnitine [mitochondria] | several | 2.4.99.7 | SLC25A20 | -
Transport into the Mitochondria (Carnitine) | (9Z,12Z,15Z,18Z,21Z)-tetracosapentaenoylcarnitine [cytosol] <=> (9Z,12Z,15Z,18Z,21Z)-tetracosapentaenoylcarnitine [mitochondria] | several | - | SLC25A20 | -
Transport into the Mitochondria (Carnitine) | (6Z,9Z,12Z,15Z,18Z)-tetracosapentaenoylcarnitine [cytosol] <=> (6Z,9Z,12Z,15Z,18Z)-tetracosapentaenoylcarnitine [mitochondria] | several | 3.6.1.15 | SLC25A20 | -
Transport into the Mitochondria (Carnitine) | (9Z,12Z,15Z,18Z)-tetracosatetraenoylcarnitine [cytosol] <=> (9Z,12Z,15Z,18Z)-tetracosatetraenoylcarnitine [mitochondria] | several | - | SLC25A20 | -
Transport into the Mitochondria (Carnitine) | (5Z,8Z,11Z,14Z,17Z)-eicosapentaenoylcarnitine [cytosol] <=> (5Z,8Z,11Z,14Z,17Z)-eicosapentaenoylcarnitine [mitochondria] | several | 1.11.1.7 | SLC25A20 | -
Transport into the Mitochondria (Carnitine) | tetradecenoylcarnitine(5) [cytosol] <=> tetradecenoylcarnitine(5) [mitochondria] | several | 2.7.1.28 | SLC25A20 | -
Palmitoyl Coenzyme A:L-Carnitine O-Palmitoyltransferase | L-carnitine + linoleoyl-CoA => CoA + linoleic-carnitine | peroxisome | 2.3.1.21 | CPT1A and CPT2 | 1735445, 1988962, 2355017, 6361812, 7892212
Long-Chain-Fatty-Acid---Coa Ligase | ATP + CoA + palmitolate => AMP + PPi + (2E)-hexadecenoyl-CoA | endoplasmic reticulum | 6.2.1.3 | ACSL4 or ACSL3 or ACSBG2 or SLC27A2 or ACSL1 or ACSL6 or ACSL5 | 8584017 Closed in the default model.
Long-Chain-Fatty-Acid---Coa Ligase | ATP + CoA + palmitolate => AMP + PPi + (2E)-hexadecenoyl-CoA | cytosol | 6.2.1.3 | ACSL4 or ACSL3 or ACSBG2 or SLC27A2 or ACSL1 or ACSL6 or ACSL5 | 8584017 Closed in the default model.
Long-Chain-Fatty-Acid---Coa Ligase | ATP + CoA + 8 H+ + stearidonic acid => AMP + PPi + stearoyl-CoA | endoplasmic reticulum | 6.2.1.3 | ACSL4 or ACSL3 or ACSBG2 or SLC27A2 or ACSL1 or ACSL6 or ACSL5 | 8584017
Long-Chain-Fatty-Acid---Coa Ligase | ATP + CoA + linolenate => AMP + gamma-linolenoyl-CoA + PPi | endoplasmic reticulum | 6.2.1.3 | ACSL4 or ACSL3 or ACSBG2 or SLC27A2 or ACSL1 or ACSL6 or ACSL5 | 8584017 Closed in the default model.
Long-Chain-Acyl Coenzyme A Dehydrogenase | 3-oxooleoyl-CoA + CoA => acetyl-CoA + palmitoleoyl-CoA | mitochondria | 2.3.1.86 | (HADHB and ACAA2) or (ACAA1 and HADHB) | -
RE1516X | FAD + linoleoyl-CoA <=> FADH2 + trans,cis,cis-2,9,12-octadecatrienoyl-CoA | peroxisome | 1.3.99.13 | ACOX3 or ACOX1 | 10407780, 11356167, 8973539
RE1517X | cis,cis-palmito-7,10-dienoyl-CoA + FAD <=> FADH2 + trans,cis,cis-2,7,10-hexadecatrienoyl-CoA | peroxisome | 1.3.99.13 | ACOX3 or ACOX1 | 10407780, 11356167, 8973539
RE1518X | cis,cis-myristo-5,8-dienoyl-CoA + FAD <=> FADH2 + trans-2-cis,cis-5,8-tetradecatrienoyl-CoA | peroxisome | 1.3.99.13 | ACOX3 or ACOX1 | 10407780, 11356167, 8973539
Long-Chain-Fatty-Acid- Coenzyme A Ligase | ATP + CoA + palmitolate => AMP + palmitoleoyl-CoA + PPi | mitochondria | 6.2.1.3 | ACSL4 or ACSL3 or ACSL1 or ACSL6 or ACSL5 | 10479480, 9784915
RE2913X | FAD + palmitoleoyl-CoA <=> FADH2 + trans,cis-hexadeca-2,9-dienoyl-CoA | peroxisome | 1.3.99.3 | ACOX3 or ACOX1 | 1047780, 11135616, 8973539
RE2914X | (7Z)-tetradecenoyl-CoA + FAD <=> FADH2 + trans,cis-myristo-2,7-dienoyl-CoA | peroxisome | 1.3.99.3 | ACOX3 or ACOX1 | 1047780, 11135616, 8973539
Acyl Coenzyme A Oxidase | cis,cis-myristo-5,8-dienoyl-CoA + O2 => H2O2 + trans-2-cis,cis-5,8-tetradecatrienoyl-CoA | mitochondria | 1.3.3.6 | ACOX1 | 10407780, 7775433
Dodecenoyl Coenzyme A Isomerase | trans-2-cis,cis-5,8-tetradecatrienoyl-CoA <=> (3E,5Z,8Z)-Tetradecatrienoyl Coenzyme A | mitochondria | 5.3.3.8 | EHHADH or ECI1 or ECI2 | 10407780, 7775433
RE3000M | (3E,5Z,8Z)-Tetradecatrienoyl Coenzyme A <=> Trans-2-Cis,Cis-4,8-Tetradecatrienoyl Coenzyme A | mitochondria | 2.3.1.16 | ECH1 | 10407780, 7775433
2,4-Dienoyl Coenzyme A Reductase (NADPH) | H+ + NADPH + Trans-2-Cis,Cis-4,8-Tetradecatrienoyl Coenzyme A <=> NADP+ + Trans-3-Cis-8-Tetradecadienoyl Coenzyme A | mitochondria | 1.3.1.34 | DECR1 | 10407780, 7775433
Dodecenoyl Coenzyme A Isomerase | Trans-2-Cis-8-Tetradecadienoyl Coenzyme A <=> Trans-3-Cis-8-Tetradecadienoyl Coenzyme A | mitochondria | 5.3.3.8 | EHHADH or ECI1 or ECI2 | 10407780, 7775433
Enoyl Coenzyme A Hydratase | H2O + Trans-2-Cis-8-Tetradecadienoyl Coenzyme A <=> (3S)-3-Hydroxy-Cis-8-Tetradecenoyl Coenzyme A | mitochondria | 4.2.1.17 | HADHA or EHHADH or ECHS1 or HADHB | 10407780, 7775433
3-Hydroxyacyl Coenzyme A Dehydrogenase | NAD+ + (3S)-3-Hydroxy-Cis-8-Tetradecenoyl Coenzyme A <=> H+ + NADH + 3-Oxo-Cis-8-Tetradecenoyl Coenzyme A | mitochondria | 1.1.1.35 | HSD17B10 or EHHADH or HSD17B4 or HADH | 10407780, 7775433
Phytanate- Coenzyme A Ligase | ATP + CoA + phytanic acid <=> AMP + PPi + 3(S)-Phytanoyl Coenzyme A | peroxisome | 6.2.1.24 | SLC27A2 | 11356164
Phytanoyl Coenzyme A Dioxygenase | AKG + O2 + 3(S)-Phytanoyl Coenzyme A => CO2 + succinate + 3(S)-2-Hydroxyphytanoyl Coenzyme A | peroxisome | 1.14.11.18 | PHYH | 8954107
RE3072X | 3(S)-2-Hydroxyphytanoyl Coenzyme A <=> 2(S)-pristanal + formyl-CoA | peroxisome | 1.2.1.3 | HACL1 | 10468558
Long-Chain-Aldehyde Dehydrogenase | 2(S)-pristanal + H2O + NAD+ <=> 2 H+ + NADH + pristanic acid | peroxisome | 1.2.1.48 | - | 11356164, 9662422
Long-Chain-Fatty-Acid- Coenzyme A Ligase | ATP + CoA + pristanic acid => (2S)-pristanoyl-CoA + AMP + PPi | peroxisome | 6.2.1.3 | ACSL4 or ACSL3 or SLC27A2 or ACSL1 or ACSL6 or ACSL5 | 11060359, 11356164 Closed in the default model.
Fatty Acid Activation (C15), Peroxisomal | ATP + CoA + pristanic acid => AMP + PPi + Pristanoyl Coenzyme A | peroxisome | - | SLC27A2 | 11591435, 10198260
Peroxisomal Lumped Long Chain Fatty Acid Oxidation | 3 CoA + 3 H2O + 3 NAD+ + 2 O2 + Pristanoyl Coenzyme A => acetyl-CoA + 5 H+ + 2 H2O2 + 3 NADH + 2 propanoyl-CoA + 4,8-Dimethylnonanoyl Coenzyme A | peroxisome | 3.1.4.17 | ACAA1 and ACOX3 and EHHADH and HSD17B4 | 11591435, 12814641, 15599942, 1679347, 7487879, 8188243
Carnitine Dimethyl Nonanoyl Transferase, Revsible, Peroxisomal | L-carnitine + 4,8-Dimethylnonanoyl Coenzyme A <=> CoA + 4,8-dimethylnonanoylcarnitine | peroxisome | 2.3.1.7 | CROT or CRAT | 15464416, 7829107
Peroxisomal Acyl Coenzyme A Thioesterase | H2O + Pristanoyl Coenzyme A => CoA + H+ + pristanic acid | peroxisome | - | ACOT2 | 10944470
Fatty Acid Beta Oxidation (C15Br->C13Br), Peroxisomal | CoA + H2O + NAD+ + O2 + Pristanoyl Coenzyme A => 4,8,12-trimethyltridecanoyl-CoA + H+ + H2O2 + NADH + propanoyl-CoA | peroxisome | - | ACAA1 and ACOX3 and EHHADH and HSD17B4 | 11591435 Closed in the default model.
Fatty Acid Beta Oxidation (C13Br->C11Br), Peroxisomal | 4,8,12-trimethyltridecanoyl-CoA + CoA + H2O + NAD+ + O2 => acetyl-CoA + H+ + H2O2 + NADH + 2,6,10-Trimethyl Undecanoyl Coenzyme A | peroxisome | - | ACAA1 and ACOX3 and EHHADH and HSD17B4 | 11591435 Closed in the default model.
Fatty Acid Beta Oxidation (C11Br->C9Br), Peroxisomal | CoA + H2O + NAD+ + O2 + 2,6,10-Trimethyl Undecanoyl Coenzyme A => H+ + H2O2 + NADH + propanoyl-CoA + 4,8-Dimethylnonanoyl Coenzyme A | peroxisome | - | ACAA1 and ACOX3 and EHHADH and HSD17B4 | 11591435 Closed in the default model.
RE3110R | (6Z,9Z,12Z,15Z)-octadecatetraenoyl-CoA + H+ + malonyl-CoA => CO2 + CoA + 3-keto-eicosa-8,11,14,17-all-cis-tetraenoyl-CoA | endoplasmic reticulum | 3.3.2.9 | ELOVL5 or ELOVL1 or ELOVL6 or ELOVL2 | 10970790
RE3112R | H+ + NADPH + 3-keto-eicosa-8,11,14,17-all-cis-tetraenoyl-CoA <=> NADP+ + 3(S)-hydroxy-all-cis-8,11,14,17-eicosatetraenoyl-CoA | endoplasmic reticulum | 3.1.3.59 | ELOVL1 | 10970790
RE3113R | 3(S)-hydroxy-all-cis-8,11,14,17-eicosatetraenoyl-CoA <=> H2O + eicosa-(2E,8Z,11Z,14Z,17Z)-pentaenoyl-CoA | endoplasmic reticulum | - | ELOVL1 | 10970790
RE3106R | H+ + NADPH + eicosa-(2E,8Z,11Z,14Z,17Z)-pentaenoyl-CoA <=> (8Z,11Z,14Z,17Z)-eicosatetraenoyl-CoA + NADP+ | endoplasmic reticulum | - | ELOVL1 | 10970790
RE3170R | (8Z,11Z,14Z,17Z)-eicosatetraenoyl-CoA + H+ + malonyl-CoA => CO2 + CoA + 3-oxo-docosa-10,13,16,19-all-cis-tetraenoyl-CoA | endoplasmic reticulum | - | ELOVL5 or ELOVL1 or ELOVL6 or ELOVL2 | 10970790
RE3171R | H+ + NADPH + 3-oxo-docosa-10,13,16,19-all-cis-tetraenoyl-CoA <=> NADP+ + 3(S)-hydroxy-docosa-10,13,16,19-all-cis-tetraenoyl-CoA | endoplasmic reticulum | 6.2.1.3 | ELOVL1 | 10970790
RE3172R | 3(S)-hydroxy-docosa-10,13,16,19-all-cis-tetraenoyl-CoA <=> H2O + trans,cis,cis,cis,cis-2,10,13,16,19-docosapentaenoyl-CoA | endoplasmic reticulum | - | ELOVL1 | 10970790
RE3169R | H+ + NADPH + trans,cis,cis,cis,cis-2,10,13,16,19-docosapentaenoyl-CoA <=> 10,13,16,19-docosatetraenoyl-CoA + NADP+ | endoplasmic reticulum | 1.1.1.35 | ELOVL1 | 10970790
RE3174R | 10,13,16,19-docosatetraenoyl-CoA + H+ + malonyl-CoA => CO2 + CoA + 3-oxo-tetracosa-12,15,18,21-all-cis-tetraenoyl-CoA | endoplasmic reticulum | - | ELOVL5 or ELOVL1 or ELOVL6 or ELOVL2 | 10970790
RE3175R | H+ + NADPH + 3-oxo-tetracosa-12,15,18,21-all-cis-tetraenoyl-CoA <=> NADP+ + 3(S)-hydroxy-tetracosa-12,15,18,21-all-cis-tetraenoyl-CoA | endoplasmic reticulum | - | ELOVL1 | 10970790
RE3176R | 3(S)-hydroxy-tetracosa-12,15,18,21-all-cis-tetraenoyl-CoA <=> H2O + trans,cis,cis,cis,cis-2,12,15,18,21-tetracosapentaenoyl-CoA | endoplasmic reticulum | - | ELOVL1 | 10970790